Pathway: Glycolysis / Gluconeogenesis - Achromobacter xylosoxidans NCTC10807
KEGG pathway axx00010
Organism: Achromobacter xylosoxidans NCTC10807 (Prokaryotes > Bacteria > Betaproteobacteria > Achromobacter)
Derived from the reference map by orthology, which does not show that the pathway is active here.
Class: Metabolism > Carbohydrate metabolism

Glycolysis is the process of converting glucose into pyruvate and generating small amounts of ATP (energy) and NADH (reducing power). It is a central pathway that produces important precursor metabolites: six-carbon compounds of glucose-6P and fructose-6P and three-carbon compounds of glycerone-P, glyceraldehyde-3P, glycerate-3P, phosphoenolpyruvate, and pyruvate. Acetyl-CoA, another important precursor metabolite, is produced by oxidative decarboxylation of pyruvate. When the enzyme genes of this pathway are examined in completely sequenced genomes, the reaction steps of three-carbon compounds from glycerone-P to pyruvate form a conserved core module, which is found in almost all organisms and which sometimes contains operon structures in bacterial genomes. Gluconeogenesis is a synthesis pathway of glucose from noncarbohydrate precursors. It is essentially a reversal of glycolysis with minor variations of alternative paths.

Gluconeogenesis, oxaloacetate => fructose-6P (module M00003, complete in this genome):
1) Oxaloacetate => Phosphoenolpyruvate. GTP + Oxaloacetate <=> GDP + Phosphoenolpyruvate + CO2 (R00431, EC 4.1.1.32). Catalysed by phosphoenolpyruvate carboxykinase (GTP): pckG (ERS451415_02195). Alternatively: ITP + Oxaloacetate <=> IDP + Phosphoenolpyruvate + CO2 (R00726, EC 4.1.1.32). Catalysed by phosphoenolpyruvate carboxykinase (GTP): pckG.
2) Phosphoenolpyruvate <=> 2-Phospho-D-glycerate. 2-Phospho-D-glycerate <=> Phosphoenolpyruvate + H2O (R00658, EC 4.2.1.11). Catalysed by enolase 1/2/3: eno_2 (ERS451415_03284), eno_1 (ERS451415_01510).
3) 2-Phospho-D-glycerate <=> 3-Phospho-D-glycerate (R01518, EC 5.4.2.11). Catalysed by 2,3-bisphosphoglycerate-dependent phosphoglycerate mutase: gpmA (ERS451415_05840); 2,3-bisphosphoglycerate-dependent phosphoglycerate mutase: ERS451415_04839.
4) 3-Phospho-D-glycerate <=> 3-Phospho-D-glyceroyl phosphate. ATP + 3-Phospho-D-glycerate <=> ADP + 3-Phospho-D-glyceroyl phosphate (R01512, EC 2.7.2.3). Catalysed by phosphoglycerate kinase: pgk (ERS451415_04958).
5) 3-Phospho-D-glyceroyl phosphate <=> D-Glyceraldehyde 3-phosphate. D-Glyceraldehyde 3-phosphate + Orthophosphate + NAD+ <=> 3-Phospho-D-glyceroyl phosphate + NADH + H+ (R01061, EC 1.2.1.12). Catalysed by glyceraldehyde 3-phosphate dehydrogenase (phosphorylating): gap1 (ERS451415_04959).
6) D-Glyceraldehyde 3-phosphate <=> Glycerone phosphate (R01015, EC 5.3.1.1). Catalysed by triosephosphate isomerase (TIM): tpiA (ERS451415_01295).
7) Glycerone phosphate + D-Glyceraldehyde 3-phosphate <=> D-Fructose 1,6-bisphosphate. D-Fructose 1,6-bisphosphate <=> Glycerone phosphate + D-Glyceraldehyde 3-phosphate (R01068, EC 4.1.2.13). Catalysed by fructose-bisphosphate aldolase, class II: fda (ERS451415_04911).
8) D-Fructose 1,6-bisphosphate => D-Fructose 6-phosphate. D-Fructose 1,6-bisphosphate + H2O <=> D-Fructose 6-phosphate + Orthophosphate (R00762, EC 3.1.3.11). Catalysed by fructose-1,6-bisphosphatase I: fbp (ERS451415_01779).

Pyruvate oxidation, pyruvate => acetyl-CoA (module M00307, complete in this genome):
1) Pyruvate + Thiamin diphosphate => 2-(alpha-Hydroxyethyl)thiamine diphosphate. Pyruvate + Thiamin diphosphate <=> 2-(alpha-Hydroxyethyl)thiamine diphosphate + CO2 (R00014, EC 1.2.4.1). Catalysed by pyruvate dehydrogenase E1 component: aceE_1 (ERS451415_01537), aceE_3 (ERS451415_02400), aceE_2 (ERS451415_02180).
2) 2-(alpha-Hydroxyethyl)thiamine diphosphate + Enzyme N6-(lipoyl)lysine <=> [Dihydrolipoyllysine-residue acetyltransferase] S-acetyldihydrolipoyllysine + Thiamin diphosphate (R03270, EC 1.2.4.1). Catalysed by pyruvate dehydrogenase E1 component: aceE_1, aceE_3, aceE_2.
3) [Dihydrolipoyllysine-residue acetyltransferase] S-acetyldihydrolipoyllysine <=> Acetyl-CoA + Enzyme N6-(dihydrolipoyl)lysine. Acetyl-CoA + Enzyme N6-(dihydrolipoyl)lysine <=> CoA + [Dihydrolipoyllysine-residue acetyltransferase] S-acetyldihydrolipoyllysine (R02569, EC 2.3.1.12). Catalysed by pyruvate dehydrogenase E2 component (dihydrolipoyllysine-residue acetyltransferase): sucB_2 (ERS451415_05626), aceF (ERS451415_02401).
- Alternative to steps 1-3: Pyruvate => Acetyl-CoA. Pyruvate + CoA + NAD+ <=> Acetyl-CoA + CO2 + NADH + H+ (R00209, EC 1.2.1.104). Catalysed by pyruvate dehydrogenase E1 component: aceE_1, aceE_3, aceE_2; dihydrolipoyl dehydrogenase: lpd_1 (ERS451415_01546), lpd_2 (ERS451415_05627), lpdV (ERS451415_02355), pdhD (ERS451415_02635), lpdA (ERS451415_02402); pyruvate dehydrogenase E2 component (dihydrolipoyllysine-residue acetyltransferase): sucB_2, aceF.
4) Enzyme N6-(dihydrolipoyl)lysine <=> Enzyme N6-(lipoyl)lysine. Enzyme N6-(dihydrolipoyl)lysine + NAD+ <=> Enzyme N6-(lipoyl)lysine + NADH + H+ (R07618, EC 1.8.1.4). Catalysed by dihydrolipoyl dehydrogenase: lpd_1, lpd_2, lpdV, pdhD, lpdA.

Glycolysis (Embden-Meyerhof pathway), glucose => pyruvate (module M00001, partly present):
1) alpha-D-Glucose => alpha-D-Glucose 6-phosphate. Reaction R01786 or R02189 or R09085. No gene is listed for this step.
2) alpha-D-Glucose 6-phosphate <=> D-Fructose 6-phosphate (R13199, EC 5.3.1.9). Catalysed by glucose-6-phosphate isomerase: pgi_2 (ERS451415_05390), pgi_1 (ERS451415_04351), pgiB (ERS451415_04225).
3) D-Fructose 6-phosphate => D-Fructose 1,6-bisphosphate. Reaction R00756 or R05805. No gene is listed for this step.
4) D-Fructose 1,6-bisphosphate <=> Glycerone phosphate + D-Glyceraldehyde 3-phosphate. Reaction R01068 (fda), as in step 7 of module M00003.
5) Glycerone phosphate <=> D-Glyceraldehyde 3-phosphate. Reaction R01015 (tpiA), as in step 6 of module M00003.
6) D-Glyceraldehyde 3-phosphate <=> 3-Phospho-D-glyceroyl phosphate. Reaction R01061 (gap1), as in step 5 of module M00003.
7) 3-Phospho-D-glyceroyl phosphate <=> 3-Phospho-D-glycerate. Reaction R01512 (pgk), as in step 4 of module M00003.
8) 3-Phospho-D-glycerate <=> 2-Phospho-D-glycerate. Reaction R01518 (gpmA, ERS451415_04839), as in step 3 of module M00003.
9) 2-Phospho-D-glycerate <=> Phosphoenolpyruvate. Reaction R00658 (eno_2, eno_1), as in step 2 of module M00003.
10) Phosphoenolpyruvate => Pyruvate. ATP + Pyruvate <=> ADP + Phosphoenolpyruvate (R00200, EC 2.7.1.40). Catalysed by pyruvate kinase: pykA (ERS451415_00873).

Further reactions:
- alpha-D-Glucose <=> beta-D-Glucose (R01602, EC 5.1.3.3). Catalysed by aldose 1-epimerase: ERS451415_04479.
- alpha-D-Glucose 6-phosphate <=> beta-D-Glucose 6-phosphate (R02739, EC 5.3.1.9). Catalysed by glucose-6-phosphate isomerase: pgi_2, pgi_1, pgiB.
- alpha-D-Glucose 6-phosphate <=> beta-D-Fructose 6-phosphate (R02740, EC 5.3.1.9). Catalysed by glucose-6-phosphate isomerase: pgi_2, pgi_1, pgiB.
- Pyruvate <=> Phosphoenolpyruvate. ATP + Pyruvate + H2O <=> AMP + Phosphoenolpyruvate + Orthophosphate (R00199, EC 2.7.9.2). Catalysed by pyruvate, water dikinase: ppsA_2 (ERS451415_02498).
- Acetyl-CoA => Acetate. ATP + Acetate + CoA <=> ADP + Acetyl-CoA + Orthophosphate (R00229, EC 6.2.1.13). Catalysed by acetate---CoA ligase (ADP-forming): ERS451415_04154, ERS451415_00107.
- Acetate => Acetyl-CoA. ATP + Acetate + CoA <=> AMP + Diphosphate + Acetyl-CoA (R00235, EC 6.2.1.1). Catalysed by acetyl-CoA synthetase: bclA_3 (ERS451415_02194), acsA_2 (ERS451415_01485), bclA_2 (ERS451415_01515).
- Acetaldehyde <=> Acetate. Acetaldehyde + NAD+ + H2O <=> Acetate + NADH + H+ (R00710, EC 1.2.1.3). Catalysed by aldehyde dehydrogenase (NAD+): puuC_2 (ERS451415_02338).
- Acetaldehyde <=> Acetate. Acetaldehyde + NADP+ + H2O <=> Acetate + NADPH + H+ (R00711, EC 1.2.1.-). Catalysed by aldehyde dehydrogenase: acoD (ERS451415_00361).
- (S)-Lactate <=> Pyruvate. (S)-Lactate + NAD+ <=> Pyruvate + NADH + H+ (R00703, EC 1.1.1.27). Catalysed by L-lactate dehydrogenase: ldh (ERS451415_05913).
- Ethanol <=> Acetaldehyde. Ethanol + NAD+ <=> Acetaldehyde + NADH + H+ (R00754, EC 1.1.1.1). Catalysed by S-(hydroxymethyl)glutathione dehydrogenase / alcohol dehydrogenase: frmA (ERS451415_00288); alcohol dehydrogenase, propanol-preferring: adhT_2 (ERS451415_04875), adh (ERS451415_02756).
- D-Glucose 1-phosphate <=> alpha-D-Glucose 6-phosphate (R00959, EC 5.4.2.2). Catalysed by phosphomannomutase / phosphoglucomutase: algC_2 (ERS451415_05389), algC_1 (ERS451415_04352).
- Ethanol => Acetaldehyde. Ethanol + Ubiquinone <=> Acetaldehyde + Ubiquinol (R09479, EC 1.1.5.5). Catalysed by alcohol dehydrogenase (quinone), cytochrome c subunit: ERS451415_03338, adhB_2 (ERS451415_05468).

Compounds on the reference map, across all species:
Pyruvate; Acetyl-CoA; D-Glucose; Acetate; Oxaloacetate; Thiamin diphosphate; Phosphoenolpyruvate; Acetaldehyde; D-Fructose 6-phosphate; D-Glucose 1-phosphate; Glycerone phosphate; D-Glyceraldehyde 3-phosphate; (S)-Lactate; 3-Phospho-D-glycerate; beta-D-Glucose; 3-Phospho-D-glyceroyl phosphate; alpha-D-Glucose; D-Fructose 1,6-bisphosphate; Ethanol; 2-Phospho-D-glycerate; alpha-D-Glucose 6-phosphate; 2,3-Bisphospho-D-glycerate; beta-D-Glucose 6-phosphate; Salicin; 2-(alpha-Hydroxyethyl)thiamine diphosphate; Arbutin; Arbutin 6-phosphate; Salicin 6-phosphate; Enzyme N6-(lipoyl)lysine; Enzyme N6-(dihydrolipoyl)lysine; [Dihydrolipoyllysine-residue acetyltransferase] S-acetyldihydrolipoyllysine

Modules complete in this genome:
- Glycolysis, core module involving three-carbon compounds (M00002)
- Gluconeogenesis, oxaloacetate => fructose-6P (M00003)
- Pyruvate oxidation, pyruvate => acetyl-CoA (M00307)

Related pathways:
- Citrate cycle (TCA cycle); Pentose phosphate pathway; Starch and sucrose metabolism; Pyruvate metabolism; Propanoate metabolism; Carbon fixation by Calvin cycle
